A KEGG organism pathway
Organism: Chryseoglobus sp. 28M-23 (Prokaryotes > Bacteria > Actinomycetota > Microcella)
Derived from the reference map by orthology, which does not show that the pathway is active here.
Only part of this genome's gene assignments is listed here.

Reaction sequence 1
(1) ADP => dADP. dADP + Thioredoxin disulfide + H2O <=> Thioredoxin + ADP (R02017, EC 1.17.4.1). Catalysed by ribonucleoside-diphosphate reductase alpha chain: IE160_02435; ribonucleoside-diphosphate reductase beta chain: IE160_02440.
(2) dADP <=> dATP. ATP + dADP <=> ADP + dATP (R01137, EC 2.7.4.6). Catalysed by nucleoside-diphosphate kinase: ndk (IE160_08265).
(3) New starting compound: GDP => dGDP. dGDP + Thioredoxin disulfide + H2O <=> GDP + Thioredoxin (R02019, EC 1.17.4.1). Catalysed by ribonucleoside-diphosphate reductase alpha chain: IE160_02435; ribonucleoside-diphosphate reductase beta chain: IE160_02440.
(4) dGDP <=> dGTP. ATP + dGDP <=> ADP + dGTP (R01857, EC 2.7.4.6). Catalysed by nucleoside-diphosphate kinase: ndk.
(5) New starting compound: CDP => dCDP. dCDP + Thioredoxin disulfide + H2O <=> Thioredoxin + CDP (R02024, EC 1.17.4.1). Catalysed by ribonucleoside-diphosphate reductase alpha chain: IE160_02435; ribonucleoside-diphosphate reductase beta chain: IE160_02440.
(6) dCDP <=> dCTP. ATP + dCDP <=> ADP + dCTP (R02326, EC 2.7.4.6). Catalysed by nucleoside-diphosphate kinase: ndk.
(7) New starting compound: UDP <=> dUDP. dUDP + Thioredoxin disulfide + H2O <=> Thioredoxin + UDP (R02018, EC 1.17.4.1). Catalysed by ribonucleoside-diphosphate reductase alpha chain: IE160_02435; ribonucleoside-diphosphate reductase beta chain: IE160_02440.
(8) dUDP <=> dUTP. ATP + dUDP <=> ADP + dUTP (R02331, EC 2.7.4.6). Catalysed by nucleoside-diphosphate kinase: ndk.

Reaction sequence 2
(1) UDP <=> dUDP. Reaction R02018 (IE160_02435, IE160_02440), as in step 7 of reaction sequence 1.
(2) dUDP <=> dUTP. Reaction R02331 (ndk), as in step 8 of reaction sequence 1.
(3) dUTP => dUMP. dUTP + H2O <=> dUMP + Diphosphate (R02100, EC 3.6.1.23). Catalysed by dUTP diphosphatase: dut (IE160_05785).
(4) dUMP => dTMP. 5,10-Methylenetetrahydrofolate + dUMP + NADPH + H+ <=> Tetrahydrofolate + dTMP + NADP+ (R06613, EC 2.1.1.148). Catalysed by thymidylate synthase (FAD): IE160_07835.
(5) dTMP => dTDP. ATP + dTMP <=> ADP + dTDP (R02094, EC 2.7.4.9). Catalysed by dTMP kinase: IE160_01650.
(6) dTDP <=> dTTP. ATP + dTDP <=> ADP + dTTP (R02093, EC 2.7.4.6). Catalysed by nucleoside-diphosphate kinase: ndk.

Reaction sequence 3
(1) IMP => Xanthosine 5'-phosphate. IMP + NAD+ + H2O <=> Xanthosine 5'-phosphate + NADH + H+ (R01130, EC 1.1.1.205). Catalysed by IMP dehydrogenase: guaB (IE160_01325), IE160_01340.
(2) Xanthosine 5'-phosphate => GMP. ATP + Xanthosine 5'-phosphate + Ammonia <=> AMP + Diphosphate + GMP (R01230, EC 6.3.5.2). Catalysed by GMP synthase (glutamine-hydrolysing): guaA (IE160_01365). Alternatively: ATP + Xanthosine 5'-phosphate + L-Glutamine + H2O <=> AMP + Diphosphate + GMP + L-Glutamate (R01231, EC 6.3.5.2). Catalysed by GMP synthase (glutamine-hydrolysing): guaA.
(3) GMP <=> GDP. ATP + GMP <=> ADP + GDP (R00332, EC 2.7.4.8). Catalysed by guanylate kinase: gmk (IE160_06120).
(4) GDP <=> GTP. ATP + GDP <=> ADP + GTP (R00330, EC 2.7.4.6). Catalysed by nucleoside-diphosphate kinase: ndk.

Reaction sequence 4
(1) UMP <=> UDP. ATP + UMP <=> ADP + UDP (R00158, EC 2.7.4.22). Catalysed by uridylate kinase: IE160_09230.
(2) UDP <=> UTP. ATP + UDP <=> ADP + UTP (R00156, EC 2.7.4.6). Catalysed by nucleoside-diphosphate kinase: ndk.
(3) UTP => CTP. ATP + UTP + Ammonia <=> ADP + Orthophosphate + CTP (R00571, EC 6.3.4.2). Catalysed by CTP synthase: IE160_07530. Alternatively: ATP + UTP + L-Glutamine + H2O <=> ADP + Orthophosphate + CTP + L-Glutamate (R00573, EC 6.3.4.2). Catalysed by CTP synthase: IE160_07530.
(4) CTP <=> CDP. ATP + CDP <=> ADP + CTP (R00570, EC 2.7.4.6). Catalysed by nucleoside-diphosphate kinase: ndk.

Reaction sequence 5
(1) IMP => N6-(1,2-Dicarboxyethyl)-AMP. GTP + IMP + L-Aspartate <=> GDP + Orthophosphate + N6-(1,2-Dicarboxyethyl)-AMP (R01135, EC 6.3.4.4). Catalysed by adenylosuccinate synthase: IE160_11930.
(2) N6-(1,2-Dicarboxyethyl)-AMP => AMP. N6-(1,2-Dicarboxyethyl)-AMP <=> Fumarate + AMP (R01083, EC 4.3.2.2). Catalysed by adenylosuccinate lyase: purB (IE160_12310).
(3) AMP <=> ADP. ATP + AMP <=> 2 ADP (R00127, EC 2.7.4.3). Catalysed by adenylate kinase: IE160_01155.
(4) ADP <=> ATP. ATP + NDP <=> ADP + Nucleoside triphosphate (R00331, EC 2.7.4.6). Catalysed by nucleoside-diphosphate kinase: ndk.

Reaction sequence 6 (genes listed for only part of it)
(1) AMP => IMP. Reaction R00181.
(2) IMP => Inosine. IMP + H2O <=> Inosine + Orthophosphate (R01126, EC 3.1.3.5). Catalysed by 5'-nucleotidase: IE160_11975.
(3) From the substrate of step 1: AMP => Adenosine. AMP + H2O <=> Adenosine + Orthophosphate (R00183, EC 3.1.3.5). Catalysed by 5'-nucleotidase: IE160_11975.
(4) Adenosine => Inosine. Adenosine + H2O <=> Inosine + Ammonia (R01560, EC 3.5.4.4). Catalysed by adenosine deaminase: IE160_10200.
(5) Inosine <=> Hypoxanthine. Inosine + Orthophosphate <=> Hypoxanthine + alpha-D-Ribose 1-phosphate (R01863, EC 2.4.2.1). Catalysed by purine-nucleoside phosphorylase: IE160_10170.
(6) Hypoxanthine => Xanthine. Reaction R01768 or R01769.
(7) Xanthine => Urate. Reaction R02103 or R02107.

Reaction sequence 7 (genes listed for only part of it)
(1) GMP => Guanosine. GMP + H2O <=> Guanosine + Orthophosphate (R01227, EC 3.1.3.5). Catalysed by 5'-nucleotidase: IE160_11975.
(2) Guanosine <=> Guanine. Guanosine + Orthophosphate <=> Guanine + alpha-D-Ribose 1-phosphate (R02147, EC 2.4.2.1). Catalysed by purine-nucleoside phosphorylase: IE160_10170.
(3) Guanine => Xanthine. Guanine + H2O <=> Xanthine + Ammonia (R01676, EC 3.5.4.3). Catalysed by guanine deaminase: IE160_08040.
(4) Xanthine => Urate. Reaction R02103 or R02107.

Further reactions
  Hypoxanthine => IMP. IMP + Diphosphate <=> Hypoxanthine + 5-Phospho-alpha-D-ribose 1-diphosphate (R01132, EC 2.4.2.8). Catalysed by hypoxanthine phosphoribosyltransferase: hpt (IE160_11525).
  GMP => IMP. IMP + Ammonia + NADP+ <=> GMP + NADPH + H+ (R01134, EC 1.7.1.7). Catalysed by GMP reductase: IE160_04240.
  dGTP => Deoxyguanosine. dGTP + H2O <=> Deoxyguanosine + Triphosphate (R01856, EC 3.1.5.1). Catalysed by dGTPase: IE160_05465.
  dGMP => Deoxyguanosine. dGMP + H2O <=> Deoxyguanosine + Orthophosphate (R01968, EC 3.1.3.5). Catalysed by 5'-nucleotidase: IE160_11975.
  Deoxyguanosine <=> Guanine. Deoxyguanosine + Orthophosphate <=> Guanine + 2-Deoxy-D-ribose 1-phosphate (R01969, EC 2.4.2.1). Catalysed by purine-nucleoside phosphorylase: IE160_10170.
  Guanine => GMP. GMP + Diphosphate <=> Guanine + 5-Phospho-alpha-D-ribose 1-diphosphate (R01229, EC 2.4.2.8). Catalysed by hypoxanthine phosphoribosyltransferase: hpt.
  dGMP <=> dGDP. ATP + dGMP <=> ADP + dGDP (R02090, EC 2.7.4.8). Catalysed by guanylate kinase: gmk.
  Uracil => UMP. UMP + Diphosphate <=> Uracil + 5-Phospho-alpha-D-ribose 1-diphosphate (R00966, EC 2.4.2.9). Catalysed by uracil phosphoribosyltransferase: upp (IE160_00785); pyrimidine operon attenuation protein / uracil phosphoribosyltransferase: pyrR (IE160_06085).
  UMP => Uridine. UMP + H2O <=> Uridine + Orthophosphate (R00963, EC 3.1.3.5). Catalysed by 5'-nucleotidase: IE160_11975.
  Uridine => Uracil. Uridine + H2O <=> Uracil + D-Ribose (R01080, EC 3.2.2.3). Catalysed by inosine/uridine nucleosidase: IE160_10215.
  CMP => Cytidine. CMP + H2O <=> Cytidine + Orthophosphate (R00511, EC 3.1.3.5). Catalysed by 5'-nucleotidase: IE160_11975.
  CMP <=> CDP. ATP + CMP <=> ADP + CDP (R00512, EC 2.7.4.25). Catalysed by CMP/dCMP kinase: cmk (IE160_07485).
  Cytidine => Uridine. Cytidine + H2O <=> Uridine + Ammonia (R01878, EC 3.5.4.5). Catalysed by cytidine deaminase: IE160_10225.
  dUMP => dUDP. ATP + dUMP <=> ADP + dUDP (R02098, EC 2.7.4.9). Catalysed by dTMP kinase: IE160_01650.
  dUMP => Deoxyuridine. dUMP + H2O <=> Deoxyuridine + Orthophosphate (R02102, EC 3.1.3.5). Catalysed by 5'-nucleotidase: IE160_11975.
  Deoxyuridine => dUMP. ATP + Deoxyuridine <=> ADP + dUMP (R02099, EC 2.7.1.21). Catalysed by thymidine kinase: IE160_01585.
  dCMP => Deoxycytidine. dCMP + H2O <=> Deoxycytidine + Orthophosphate (R01664, EC 3.1.3.5). Catalysed by 5'-nucleotidase: IE160_11975.
  dCMP <=> dCDP. ATP + dCMP <=> ADP + dCDP (R01665, EC 2.7.4.25). Catalysed by CMP/dCMP kinase: cmk.
  Deoxycytidine => Deoxyuridine. Deoxycytidine + H2O <=> Deoxyuridine + Ammonia (R02485, EC 3.5.4.5). Catalysed by cytidine deaminase: IE160_10225.
  dCTP => dUTP. dCTP + H2O <=> dUTP + Ammonia (R02325, EC 3.5.4.13). Catalysed by dCTP deaminase: IE160_12190.
  dTMP => Thymidine. dTMP + H2O <=> Thymidine + Orthophosphate (R01569, EC 3.1.3.5). Catalysed by 5'-nucleotidase: IE160_11975.
  Thymidine => dTMP. ATP + Thymidine <=> ADP + dTMP (R01567, EC 2.7.1.21). Catalysed by thymidine kinase: IE160_01585.
  Thymidine <=> Thymine. Thymidine + Orthophosphate <=> Thymine + 2-Deoxy-D-ribose 1-phosphate (R01570, EC 2.4.2.4). Catalysed by thymidine phosphorylase: IE160_10220.
  Inosine => Hypoxanthine. Inosine + H2O <=> Hypoxanthine + D-Ribose (R01770, EC 3.2.2.1, 3.2.2.2). Catalysed by purine nucleosidase: IE160_10090; inosine/uridine nucleosidase: IE160_10215.
  Adenosine => Adenine. Adenosine + H2O <=> Adenine + D-Ribose (R01245, EC 3.2.2.1). Catalysed by purine nucleosidase: IE160_10090.
  Adenosine <=> Adenine. Adenosine + Orthophosphate <=> Adenine + alpha-D-Ribose 1-phosphate (R01561, EC 2.4.2.1). Catalysed by purine-nucleoside phosphorylase: IE160_10170.
  Xanthine => Xanthosine 5'-phosphate. Xanthosine 5'-phosphate + Diphosphate <=> Xanthine + 5-Phospho-alpha-D-ribose 1-diphosphate (R02142, EC 2.4.2.8). Catalysed by hypoxanthine phosphoribosyltransferase: hpt.
  Xanthosine 5'-phosphate => Xanthosine. Xanthosine 5'-phosphate + H2O <=> Xanthosine + Orthophosphate (R02719, EC 3.1.3.5). Catalysed by 5'-nucleotidase: IE160_11975.
  Xanthosine => Xanthine. Xanthosine + H2O <=> Xanthine + D-Ribose (R02143, EC 3.2.2.1). Catalysed by purine nucleosidase: IE160_10090.
  Xanthosine <=> Xanthine. Xanthosine + Orthophosphate <=> Xanthine + alpha-D-Ribose 1-phosphate (R02297, EC 2.4.2.1). Catalysed by purine-nucleoside phosphorylase: IE160_10170.
  Guanosine => Guanine. Guanosine + H2O <=> Guanine + D-Ribose (R01677, EC 3.2.2.1). Catalysed by purine nucleosidase: IE160_10090.
  XTP => Xanthosine 5'-phosphate. XTP + H2O <=> Xanthosine 5'-phosphate + Diphosphate (R02720, EC 3.6.1.66). Catalysed by XTP/dITP diphosphohydrolase: rdgB (IE160_03840).
  dIDP <=> dITP. ATP + dIDP <=> ADP + dITP (R03530, EC 2.7.4.6). Catalysed by nucleoside-diphosphate kinase: ndk.
  dITP => 2'-Deoxyinosine 5'-phosphate. dITP + H2O <=> 2'-Deoxyinosine 5'-phosphate + Diphosphate (R03531, EC 3.6.1.66). Catalysed by XTP/dITP diphosphohydrolase: rdgB.
  2'-Deoxyinosine 5'-phosphate => Deoxyinosine. 2'-Deoxyinosine 5'-phosphate + H2O <=> Deoxyinosine + Orthophosphate (R12958, EC 3.1.3.5). Catalysed by 5'-nucleotidase: IE160_11975.
  Deoxyinosine <=> Hypoxanthine. Deoxyinosine + Orthophosphate <=> Hypoxanthine + 2-Deoxy-D-ribose 1-phosphate (R02748, EC 2.4.2.1). Catalysed by purine-nucleoside phosphorylase: IE160_10170.
  IDP <=> ITP. ATP + IDP <=> ADP + ITP (R00722, EC 2.7.4.6). Catalysed by nucleoside-diphosphate kinase: ndk.
  dAMP <=> dADP. ATP + dAMP <=> ADP + dADP (R01547, EC 2.7.4.3). Catalysed by adenylate kinase: IE160_01155.
  dAMP => Deoxyadenosine. dAMP + H2O <=> Deoxyadenosine + Orthophosphate (R02088, EC 3.1.3.5). Catalysed by 5'-nucleotidase: IE160_11975.
  Deoxyadenosine => Deoxyinosine. Deoxyadenosine + H2O <=> Deoxyinosine + Ammonia (R02556, EC 3.5.4.4). Catalysed by adenosine deaminase: IE160_10200.
  Deoxyadenosine <=> Adenine. Deoxyadenosine + Orthophosphate <=> Adenine + 2-Deoxy-D-ribose 1-phosphate (R02557, EC 2.4.2.1). Catalysed by purine-nucleoside phosphorylase: IE160_10170.

The pathway described above: Nucleotide metabolism - Chryseoglobus sp. 28M-23
KEGG pathway chre01232
Class: Pathway map

Modules complete in this genome
  Adenine ribonucleotide biosynthesis, IMP => ADP,ATP (M00049)
  Guanine ribonucleotide biosynthesis, IMP => GDP,GTP (M00050)
  Pyrimidine ribonucleotide biosynthesis, UMP => UDP/UTP,CDP/CTP (M00052)
  Deoxyribonucleotide biosynthesis, ADP/GDP/CDP/UDP => dATP/dGTP/dCTP/dUTP (M00053)
  Pyrimidine deoxyribonucleotide biosynthesis, UDP => dTTP (M00938)
